2775506928_genes (wtscott31/megasphaera-mjr8396c-gem): L-lactaldehyde degradation (anaerobic)
Organism: an organism or community that the file does not name
4 reactions and 1 gene.

1. 1,2-Ethanediol:NAD+ oxidoreductase, EC 1.1.1.77
   NAD + 1,2-Ethanediol <=> H+ + NADH + Glycolaldehyde  (cytosol)
   Genes: 2776383206
   KEGG R01781; MetaNetX MNXR107167

2. Propane-1,2-diol:NAD+ oxidoreductase, EC 1.1.1.77
   NAD + 1,2-Propanediol <=> H+ + NADH + L-Lactaldehyde  (cytosol)
   Genes: 2776383206
   KEGG R02257; MetaNetX MNXR107413

3. (S)-Propane-1,2-diol:NAD+ oxidoreductase, EC 1.1.1.77
   NAD + (2S)-propane-1,2-diol <=> H+ + NADH + L-Lactaldehyde  (cytosol)
   Genes: 2776383206

4. (R)-Propane-1,2-diol:NAD+ oxidoreductase, EC 1.1.1.77
   NAD + (R)-1,2-Propanediol <=> H+ + NADH + D-Lactaldehyde  (cytosol)
   Genes: 2776383206
   KEGG R03080; MetaNetX MNXR95713